iCN718 strain model 470.2122: Urea cycle and metabolism of amino groups
Organism: Acinetobacter baumannii strain 470.2122
20 reactions and 24 genes.

- ATP C10H12N5O13P3 + L-Glutamate -> ADP C10H12N5O10P2 + L-Glutamate 5-phosphate in the cytosol. Glutamate 5-kinase (EC 2.7.2.11), encoded by ABAYE0962.
- L-Glutamate 5-phosphate + H+ + NADPH -> L-Glutamate 5-semialdehyde + NADP+ + Phosphate in the cytosol. Glutamate-5-semialdehyde dehydrogenase (EC 1.2.1.41), encoded by ABAYE3276.
- L-Glutamate 5-semialdehyde <-> 1-Pyrroline-5-carboxylate + H2O + H+ in the cytosol. L-glutamate 5-semialdehyde dehydratase (spontaneous), no gene assigned.
- 1-Pyrroline-5-carboxylate + 2 H+ + NADPH <-> NADP+ + L-Proline in the cytosol. Pyrroline-5-carboxylate reductase (EC 1.5.1.2), encoded by ABAYE2533 or ABAYE3151.
- 1-Pyrroline-5-carboxylate + 2 H+ + NADH -> NAD+ + L-Proline in the cytosol. Pyrroline-5-carboxylate reductase(nadh) (EC 1.5.1.2, 1.5.99.8), encoded by ABAYE2533 or ABAYE3151.
- Acetyl-CoA + L-Glutamate -> N-Acetyl-L-glutamate + CoA + H+ in the cytosol. N-acetylglutamate synthase (EC 2.3.1.1), encoded by ABAYE3105 or ABAYE3839.
- N-Acetyl-L-glutamate + ATP C10H12N5O13P3 -> N-Acetyl-L-glutamyl 5-phosphate + ADP C10H12N5O10P2 in the cytosol. Acetylglutamate kinase (EC 2.7.2.8), encoded by ABAYE2927.
- N-Acetyl-L-glutamyl 5-phosphate + H+ + NADPH -> N-Acetyl-L-glutamate 5-semialdehyde + NADP+ + Phosphate in the cytosol. N-acetyl-g-glutamyl-phosphate reductase (EC 1.2.1.38), encoded by ABAYE1653.
- N-Acetyl-L-glutamate 5-semialdehyde + L-Glutamate -> N2-Acetyl-L-ornithine + 2-Oxoglutarate in the cytosol. Acetylornithine transaminase (EC 2.6.1.11), encoded by ABAYE1625.
- N2-Acetyl-L-ornithine + L-Glutamate <-> N-Acetyl-L-glutamate + Ornithine in the cytosol. Ornithine transacetylase (EC 2.3.1.35), encoded by ABAYE3105.
- Carbamoyl phosphate + Ornithine -> L-Citrulline + H+ + Phosphate in the cytosol. Ornithine carbamoyltransferase (EC 2.1.3.3), encoded by ABAYE1571.
- L-Aspartate + ATP C10H12N5O13P3 + L-Citrulline <-> AMP C10H12N5O7P + N(omega)-(L-Arginino)succinate + H+ + Diphosphate in the cytosol. Argininosuccinate synthase (EC 6.3.4.5), encoded by ABAYE2641.
- N(omega)-(L-Arginino)succinate <-> L-Arginine + Fumarate in the cytosol. Argininosuccinate lyase (EC 4.3.2.1), encoded by ABAYE3511.
- H2O + N4 Acetylaminobutanal C6H11NO2 + NAD+ <-> 4 Acetamidobutanoate C6H10NO3 + 2 H+ + NADH in the cytosol. N4 AcetylaminobutanalNAD oxidoreductase (EC 1.2.1.3), encoded by ABAYE1028 or ABAYE1460 or ABAYE2333 or ABAYE2837.
- 4-Aminobutanal + H2O + NADP+ <-> 4-Aminobutanoate + 2 H+ + NADPH in the cytosol. 4-Aminobutyraldehyde:NAD+ oxidoreductase (EC 1.2.1, 1.2.1.3), encoded by ABAYE1028 or ABAYE1460 or ABAYE2333 or ABAYE2837.
- 4-Aminobutanoate + L-Histidine <-> H2O + Homocarnosine in the cytosol. Alpha-Aminobutyryl histidine hydrolase (EC 3.4.13.18, 3.4.13.20, 3.4.13.3), encoded by ABAYE1209.
- 5-Methylthioadenosine + H2O <-> 5-Methylthio-D-ribose + Adenine in the cytosol. Methylthioadenosine nucleosidase (EC 3.2.2.16, 3.2.2.9), encoded by ABAYE3028 or ABAYE3846.
- 4 Guanidinobutanamide C5H13N4O + H2O <-> 4 Guanidinobutanoate C5H11N3O2 + Ammonium in the cytosol. GUANIDINOBUTANAMIDE-NH3-RXN (EC 3.5.1.4), encoded by ABAYE2422.
- H2O + 2 H+ + Urea CH4N2O <-> CO2 + 2 Ammonium in the cytosol. Urease (EC 3.5.1.5), encoded by ABAYE2776 and ABAYE2777 and ABAYE2778.
- Allophanate C2H3N2O3 + H2O + 3 H+ <-> 2 CO2 + 2 Ammonium in the cytosol. Allophanate hydrolase (EC 3.5.1.54), encoded by ABAYE2439.